Pathway: Nitrogen cycle - Staphylococcus hominis
KEGG pathway shom01310
Organism: Staphylococcus hominis (Prokaryotes > Bacteria > Bacilli > Staphylococcus)
Genes are placed on KEGG's reference pathway by orthology. The organism may not use every step.
Class: Pathway map

Dissimilatory nitrate reduction, nitrate => ammonia (module M00530, partly present)
Step 1: Nitrate => Nitrite. Nitrite + Acceptor + H2O <=> Nitrate + Reduced acceptor (R00798, EC 1.7.99.-). Catalysed by nitrate reductase / nitrite oxidoreductase, alpha subunit: EGX58_06745; nitrate reductase / nitrite oxidoreductase, beta subunit: narH (EGX58_06750); nitrate reductase gamma subunit: narI (EGX58_06760). Alternatively: Nitrate + Hydroquinone <=> Nitrite + Quinone + H2O (R09497, EC 1.7.5.1). Catalysed by nitrate reductase / nitrite oxidoreductase, alpha subunit: EGX58_06745; nitrate reductase / nitrite oxidoreductase, beta subunit: narH; nitrate reductase gamma subunit: narI.
Step 2: Nitrite => Ammonia. Ammonia + 3 NAD+ + 2 H2O <=> Nitrite + 3 NADH + 3 H+ (R00787, EC 1.7.1.4). Catalysed by nitrite reductase [NAD(P)H] small subunit: nirD (EGX58_06735); nitrite reductase [NAD(P)H] large subunit: EGX58_06730.
